Plant polysaccharide degradation in Capnocytophaga sputigena ATCC 33612
Subsystem of AGORA 1.03 Capnocytophaga sputigena ATCC 33612, a genome-scale metabolic model of Capnocytophaga sputigena ATCC 33612. It holds 5 reactions and 2 genes.

- Dextran 40, 1,6-alpha-D-Glucan + 40 Water -> 40 Maltose in the extracellular space. alpha-dextrin endo-1,6-alpha-glucosidase/ pullulanase, no gene assigned.
- 29 Water + Chicory inulin, 30 monosaccharide units (29 fru, 1 glc) on average -> 29 D-Fructose + D-glucose in the cytosol. Inulin degradation by beta-2->1-fructanase, no gene assigned.
- Water + Raffinose -> D-Fructose + Melibiose in the cytosol. raffinose hydrolyzing enzyme (EC 3.2.1.26), encoded by g.2243.peg.1406.
- Water + Melibiose -> D-Galactose + D-glucose in the cytosol. a-galactosidase (melibiose) (EC 3.2.1.22), no gene assigned.
- Water + Sucrose -> D-Fructose + D-glucose in the cytosol. sucrose hydrolyzing enzyme (EC 2.4.1.10, 2.4.1.4, 2.4.1.9), encoded by g.2243.peg.972.

Genes: g.2243.peg.1406, g.2243.peg.972